A KEGG organism pathway
Organism: Mycobacterium canettii CIPT 140010059 (Prokaryotes > Bacteria > Actinomycetota > Mycobacterium)
Derived from the reference map by orthology, which does not show that the pathway is active here.
Only part of this genome's gene assignments is listed here.

[Reaction sequence 1]
1. L-Glutamate => 4-Aminobutanoate. L-Glutamate <=> 4-Aminobutanoate + CO2 (R00261, EC 4.1.1.15). Catalysed by glutamate decarboxylase: gadB (MCAN_34491).
2. 4-Aminobutanoate <=> Succinate semialdehyde. 4-Aminobutanoate + 2-Oxoglutarate <=> Succinate semialdehyde + L-Glutamate (R01648, EC 2.6.1.19). Catalysed by 4-aminobutyrate aminotransferase / (S)-3-amino-2-methylpropionate transaminase / 5-aminovalerate transaminase: gabT (MCAN_26311).
3. Succinate semialdehyde => Succinate. Succinate semialdehyde + NAD+ + H2O <=> Succinate + NADH + H+ (R00713, EC 1.2.1.16). Catalysed by succinate-semialdehyde dehydrogenase / glutarate-semialdehyde dehydrogenase: gabD1 (MCAN_02401), gabD2 (MCAN_17421). Alternatively: Succinate semialdehyde + NADP+ + H2O <=> Succinate + NADPH + H+ (R00714, EC 1.2.1.16, 1.2.1.79). Catalysed by succinate-semialdehyde dehydrogenase / glutarate-semialdehyde dehydrogenase: gabD1, gabD2.

[Further reactions]
L-Glutamate <=> Ammonia + 2-Oxoglutarate. L-Glutamate + NAD+ + H2O <=> 2-Oxoglutarate + Ammonia + NADH + H+ (R00243, EC 1.4.1.2). Catalysed by glutamate dehydrogenase: gdh (MCAN_25151).
L-Glutamate <=> Ammonia + 2-Oxoglutarate. L-Glutamate + NADP+ + H2O <=> 2-Oxoglutarate + Ammonia + NADPH + H+ (R00248, EC 1.4.1.13). Catalysed by glutamate synthase (NADPH) large chain: gltB (MCAN_38811); glutamate synthase (NADPH) small chain: gltD (MCAN_38801).
L-Glutamine + 2-Oxoglutarate => L-Glutamate. 2 L-Glutamate + NADP+ <=> L-Glutamine + 2-Oxoglutarate + NADPH + H+ (R00114, EC 1.4.1.13). Catalysed by glutamate synthase (NADPH) large chain: gltB; glutamate synthase (NADPH) small chain: gltD.
L-Glutamate => L-Glutamine. ATP + L-Glutamate + Ammonia <=> ADP + Orthophosphate + L-Glutamine (R00253, EC 6.3.1.2). Catalysed by glutamine synthetase: glnA3 (MCAN_18931), glnA1 (MCAN_22431), glnA2 (MCAN_22451), glnA4 (MCAN_28821).
L-Glutamine => Ammonia + L-Glutamate. L-Glutamine + H2O <=> L-Glutamate + Ammonia (R00256, EC 3.5.1.2, 6.3.5.5). Catalysed by carbamoyl-phosphate synthase large subunit: carB (MCAN_14001); carbamoyl-phosphate synthase small subunit: carA (MCAN_13991); phosphoribosylformylglycinamidine synthase subunit PurQ / glutaminase: purQ (MCAN_07921).
L-Glutamine => Carbamoyl phosphate. 2 ATP + L-Glutamine + HCO3- + H2O <=> 2 ADP + Orthophosphate + L-Glutamate + Carbamoyl phosphate (R00575, EC 6.3.5.5). Catalysed by carbamoyl-phosphate synthase large subunit: carB; carbamoyl-phosphate synthase small subunit: carA.
L-Glutamine => D-Glucosamine 6-phosphate. L-Glutamine + D-Fructose 6-phosphate <=> L-Glutamate + D-Glucosamine 6-phosphate (R00768, EC 2.6.1.16). Catalysed by glutamine---fructose-6-phosphate transaminase (isomerizing): glmS (MCAN_34531).
L-Glutamine => 5-Phosphoribosylamine. 5-Phosphoribosylamine + Diphosphate + L-Glutamate <=> L-Glutamine + 5-Phospho-alpha-D-ribose 1-diphosphate + H2O (R01072, EC 2.4.2.14). Catalysed by amidophosphoribosyltransferase: purF (MCAN_08091).
(S)-1-Pyrroline-5-carboxylate <=> L-Glutamate. (S)-1-Pyrroline-5-carboxylate + NAD+ + 2 H2O <=> L-Glutamate + NADH + H+ (R00707, EC 1.2.1.88). Catalysed by 1-pyrroline-5-carboxylate dehydrogenase: rocA (MCAN_11981).
(S)-1-Pyrroline-5-carboxylate <=> L-Glutamate. (S)-1-Pyrroline-5-carboxylate + NADP+ + 2 H2O <=> L-Glutamate + NADPH + H+ (R00708, EC 1.2.1.88). Catalysed by 1-pyrroline-5-carboxylate dehydrogenase: rocA.
L-Alanine <=> Pyruvate. L-Alanine + 2-Oxoglutarate <=> Pyruvate + L-Glutamate (R00258, EC 2.6.1.2). Catalysed by alanine-synthesizing transaminase: aspC (MCAN_03391).
Pyruvate => L-Alanine. L-Alanine + NAD+ + H2O <=> Pyruvate + Ammonia + NADH + H+ (R00396, EC 1.4.1.1). Catalysed by alanine dehydrogenase: ald (MCAN_28081).
L-Aspartate => Oxaloacetate. L-Aspartate + H2O + Oxygen <=> Oxaloacetate + Ammonia + Hydrogen peroxide (R00357, EC 1.4.3.16). Catalysed by L-aspartate oxidase: nadB (MCAN_16031).
L-Asparagine => L-Aspartate. L-Asparagine + H2O <=> L-Aspartate + Ammonia (R00485, EC 3.5.1.1). Catalysed by L-asparaginase: ansA (MCAN_15611).
L-Aspartate <=> L-Asparagine. ATP + L-Aspartate + L-Glutamine + H2O <=> AMP + Diphosphate + L-Asparagine + L-Glutamate (R00578, EC 6.3.5.4). Catalysed by asparagine synthase (glutamine-hydrolysing): asnB (MCAN_22231).
L-Aspartate => N6-(1,2-Dicarboxyethyl)-AMP. GTP + IMP + L-Aspartate <=> GDP + Orthophosphate + N6-(1,2-Dicarboxyethyl)-AMP (R01135, EC 6.3.4.4). Catalysed by adenylosuccinate synthase: purA (MCAN_03581).
N6-(1,2-Dicarboxyethyl)-AMP => Fumarate. N6-(1,2-Dicarboxyethyl)-AMP <=> Fumarate + AMP (R01083, EC 4.3.2.2). Catalysed by adenylosuccinate lyase: purB (MCAN_07811).
L-Aspartate => N-Carbamoyl-L-aspartate. Carbamoyl phosphate + L-Aspartate <=> Orthophosphate + N-Carbamoyl-L-aspartate (R01397, EC 2.1.3.2). Catalysed by aspartate carbamoyltransferase catalytic subunit: pyrB (MCAN_13961).
L-Aspartate => N-(L-Arginino)succinate. ATP + L-Citrulline + L-Aspartate <=> AMP + Diphosphate + N-(L-Arginino)succinate (R01954, EC 6.3.4.5). Catalysed by argininosuccinate synthase: argG (MCAN_16671).
N-(L-Arginino)succinate => Fumarate. N-(L-Arginino)succinate <=> Fumarate + L-Arginine (R01086, EC 4.3.2.1). Catalysed by argininosuccinate lyase: argH (MCAN_16681).

This pathway is Alanine, aspartate and glutamate metabolism - Mycobacterium canettii CIPT 140010059.
KEGG pathway mce00250
Class: Metabolism > Amino acid metabolism

[Modules complete in this genome]
GABA (gamma-Aminobutyrate) shunt (M00027)
